Glycerophospholipid metabolism in Arthrobacter sp. 'calajunan'
Subsystem of KBase model GCF_001281115.1, a genome-scale metabolic model of Arthrobacter sp. 'calajunan'. It holds 72 reactions and 14 genes.
The model file names no subsystems; reactions are grouped by the subsystem or pathway that their identifiers have in BiGG, VMH, KEGG or MetaCyc, so a group may be only a fragment of its pathway.

1. Lysophospholipase L1 (2-acylglycerophosphoethanolamine, n-C16:1) (periplasm), EC 3.1.1.5
   H2O + 1-Acyl-sn-glycero-3-phosphoethanolamine hexadec-9-enoyl <=> H+ + Glycerophosphoethanolamine + hexadecenoate  (cytosol)
   Genes: AFL94_RS08395 and AFL94_RS01635

2. Lysophospholipase L2 (2-acylglycerophosphoethanolamine, n-C12:0), EC 3.1.1.5
   H2O + 2-Acyl-sn-glycero-3-phosphoethanolamine dodecanoyl <=> H+ + Glycerophosphoethanolamine + ddca  (cytosol)
   Genes: AFL94_RS08395 and AFL94_RS01635

3. Lysophospholipase L1 (2-acylglycerophosphoethanolamine, n-C18:1) (periplasm), EC 3.1.1.5
   H2O + L-2-Lysophosphatidylethanolamine <=> H+ + Glycerophosphoethanolamine + octadecenoate  (cytosol)
   Genes: AFL94_RS08395 and AFL94_RS01635

4. Lysophospholipase L2 (2-acylglycerophosphoethanolamine, n-C16:0), EC 3.1.1.5
   H2O + 2-Acyl-sn-glycero-3-phosphoethanolamine (n-C16:0) <=> H+ + Palmitate + Glycerophosphoethanolamine  (cytosol)
   Genes: AFL94_RS08395 and AFL94_RS01635

5. Lysophospholipase L1 (2-acylglycerophosphotidate, n-C16:0) (periplasm), EC 3.1.1.5
   H2O + 1-hexadecanoyl-sn-glycerol 3-phosphate <=> 2 H+ + Glycerol-3-phosphate + Palmitate  (cytosol)
   Genes: AFL94_RS08395 and AFL94_RS01635

6. Lysophospholipase L2 (2-acylglycerophosphotidate, n-C12:0), EC 3.1.1.5
   H2O + 2-dodecanoyl-sn-glycerol 3-phosphate <=> 2 H+ + Glycerol-3-phosphate + ddca  (cytosol)
   Genes: AFL94_RS08395 and AFL94_RS01635

7. Lysophospholipase L1 (2-acylglycerophosphotidate, n-C12:0) (periplasm), EC 3.1.1.5
   H2O + 1-dodecanoyl-sn-glycerol 3-phosphate <=> H+ + Glycerol-3-phosphate + ddca  (cytosol)
   Genes: AFL94_RS08395 and AFL94_RS01635

8. Lysophospholipase L2 (2-acylglycerophosphotidate, n-C18:1), EC 3.1.1.5
   H2O + 2-octadec-11-enoyl-sn-glycerol 3-phosphate <=> 2 H+ + Glycerol-3-phosphate + octadecenoate  (cytosol)
   Genes: AFL94_RS08395 and AFL94_RS01635

9. Lysophospholipase L1 (2-acylglycerophosphotidate, n-C18:1) (periplasm), EC 3.1.1.5
   H2O + 1-octadec-11-enoyl-sn-glycerol 3-phosphate <=> 2 H+ + Glycerol-3-phosphate + octadecenoate  (cytosol)
   Genes: AFL94_RS08395 and AFL94_RS01635

10. sn-Glycerol-3-phosphate:NADP+ 2-oxidoreductase, EC 1.1.1.94
   NADP + Glycerol-3-phosphate <=> NADPH + H+ + Glycerone-phosphate  (cytosol)
   Genes: AFL94_RS07275
   KEGG R00844

11. sn-Glycerol-3-phosphate:NAD+ 2-oxidoreductase, EC 1.1.1.8, 1.1.1.94
   NAD + Glycerol-3-phosphate <=> NADH + H+ + Glycerone-phosphate  (cytosol)
   Genes: AFL94_RS07275
   KEGG R00842

12. Phosphatidylglycerol synthase (n-C16:0), EC 2.7.8.5
   Glycerol-3-phosphate + CDP-1,2-dihexadecanoylglycerol <=> CMP + Phosphatidylglycerophosphate dihexadecanoyl  (cytosol)
   Genes: AFL94_RS05185

13. Phosphatidylglycerol synthase (n-C18:1), EC 2.7.8.5
   Glycerol-3-phosphate + CDP-1,2-dioctadec-11-enoylglycerol <=> CMP + Phosphatidylglycerophosphate dioctadec-11-enoyl  (cytosol)
   Genes: AFL94_RS05185

14. Lysophospholipase L2 (2-acylglycerophosphotidate, n-C18:0), EC 3.1.1.5
   H2O + 2-octadecanoyl-sn-glycerol 3-phosphate <=> 2 H+ + Glycerol-3-phosphate + ocdca  (cytosol)
   Genes: AFL94_RS08395 and AFL94_RS01635

15. Lysophospholipase L1 (2-acylglycerophosphotidate, n-C18:0) (periplasm), EC 3.1.1.5
   H2O + 1-octadecanoyl-sn-glycerol 3-phosphate <=> H+ + Glycerol-3-phosphate + ocdca  (cytosol)
   Genes: AFL94_RS08395 and AFL94_RS01635

16. Lysophospholipase L2 (2-acylglycerophosphotidate, n-C16:1), EC 3.1.1.5
   H2O + 2-hexadec-9-enoyl-sn-glycerol 3-phosphate <=> 2 H+ + Glycerol-3-phosphate + hexadecenoate  (cytosol)
   Genes: AFL94_RS08395 and AFL94_RS01635

17. Phosphatidylglycerol synthase (n-C18:0), EC 2.7.8.5
   Glycerol-3-phosphate + CDP-1,2-dioctadecanoylglycerol <=> CMP + Phosphatidylglycerophosphate dioctadecanoyl  (cytosol)
   Genes: AFL94_RS05185

18. phosphatidylglycerol phosphate phosphatase (n-C18:0), EC 3.1.3.27
   H2O + Phosphatidylglycerophosphate dioctadecanoyl => Phosphate + H+ + Phosphatidylglycerol dioctadecanoyl  (cytosol)

19. Lysophospholipase L2 (2-acylglycerophosphotidate, n-C16:0), EC 3.1.1.5
   H2O + 2-hexadecanoyl-sn-glycerol 3-phosphate <=> 2 H+ + Glycerol-3-phosphate + Palmitate  (cytosol)
   Genes: AFL94_RS08395 and AFL94_RS01635

20. Phosphatidylglycerol synthase (n-C14:1), EC 2.7.8.5
   Glycerol-3-phosphate + CDP-1,2-ditetradec-7-enoylglycerol <=> CMP + Phosphatidylglycerophosphate ditetradec-7-enoyl  (cytosol)
   Genes: AFL94_RS05185

21. CTP:sn-glycerol-3-phosphate cytidylyltransferase, EC 2.7.7.39
   CTP + Glycerol-3-phosphate <=> PPi + CDPglycerol  (cytosol)
   Genes: AFL94_RS07355 and AFL94_RS07060
   KEGG R00856

22. Lysophospholipase L2 (2-acylglycerophosphotidate, n-C14:0), EC 3.1.1.5
   H2O + 2-tetradecanoyl-sn-glycerol 3-phosphate <=> 2 H+ + Glycerol-3-phosphate + Myristic acid  (cytosol)
   Genes: AFL94_RS08395 and AFL94_RS01635

23. Phosphatidylglycerol synthase (n-C14:0), EC 2.7.8.5
   Glycerol-3-phosphate + CDP-1,2-ditetradecanoylglycerol <=> CMP + Phosphatidylglycerophosphate ditetradecanoyl  (cytosol)
   Genes: AFL94_RS05185

24. Lysophospholipase L1 (2-acylglycerophosphotidate, n-C16:1) (periplasm), EC 3.1.1.5
   H2O + 1-hexadec-9-enoyl-sn-glycerol 3-phosphate <=> 2 H+ + Glycerol-3-phosphate + hexadecenoate  (cytosol)
   Genes: AFL94_RS08395 and AFL94_RS01635

25. Lysophospholipase L1 (2-acylglycerophosphotidate, n-C14:0) (periplasm), EC 3.1.1.5
   H2O + 1-tetradecanoyl-sn-glycerol 3-phosphate <=> H+ + Glycerol-3-phosphate + Myristic acid  (cytosol)
   Genes: AFL94_RS08395 and AFL94_RS01635

26. Phosphatidylglycerol synthase (n-C12:0), EC 2.7.8.5
   Glycerol-3-phosphate + CDP-1,2-didodecanoylglycerol <=> CMP + Phosphatidylglycerophosphate didodecanoyl  (cytosol)
   Genes: AFL94_RS05185

27. Phosphatidylglycerol synthase (n-C16:1), EC 2.7.8.5
   Glycerol-3-phosphate + CDP-1,2-dihexadec-9-enoylglycerol <=> CMP + Phosphatidylglycerophosphate dihexadec-9-enoyl  (cytosol)
   Genes: AFL94_RS05185

28. Lysophospholipase L2 (2-acylglycerophosphoethanolamine, n-C14:0), EC 3.1.1.5
   H2O + 2-Acyl-sn-glycero-3-phosphoethanolamine tetradecanoyl <=> H+ + Glycerophosphoethanolamine + Myristic acid  (cytosol)
   Genes: AFL94_RS08395 and AFL94_RS01635

29. Lysophospholipase L2 (2-acylglycerophosphoethanolamine, n-C18:1), EC 3.1.1.5
   H2O + 2-Acyl-sn-glycero-3-phosphoethanolamine octadec-11-enoyl <=> H+ + Glycerophosphoethanolamine + octadecenoate  (cytosol)
   Genes: AFL94_RS08395 and AFL94_RS01635

30. Lysophospholipase L2 (2-acylglycerophosphoethanolamine, n-C18:0), EC 3.1.1.5
   H2O + 2-Acyl-sn-glycero-3-phosphoethanolamine (n-C18:0) <=> H+ + Glycerophosphoethanolamine + ocdca  (cytosol)
   Genes: AFL94_RS08395 and AFL94_RS01635

31. Lysophospholipase L1 (2-acylglycerophosphoethanolamine, n-C14:0) (periplasm), EC 3.1.1.5
   H2O + 1-Acyl-sn-glycero-3-phosphoethanolamine tetradecanoyl <=> H+ + Glycerophosphoethanolamine + Myristic acid  (cytosol)
   Genes: AFL94_RS08395 and AFL94_RS01635

32. Lysophospholipase L1 (2-acylglycerophosphoethanolamine, n-C12:0) (periplasm), EC 3.1.1.5
   H2O + 1-Acyl-sn-glycero-3-phosphoethanolamine dodecanoyl <=> H+ + Glycerophosphoethanolamine + ddca  (cytosol)
   Genes: AFL94_RS08395 and AFL94_RS01635

33. sn-Glycero-3-phosphoethanolamine glycerophosphohydrolase, EC 3.1.4.2, 3.1.4.46
   H2O + Glycerophosphoethanolamine => H+ + Glycerol-3-phosphate + Aminoethanol  (cytosol)
   Genes: AFL94_RS00815 and AFL94_RS09085 and AFL94_RS02030 and AFL94_RS00210
   KEGG R01470

34. Lysophospholipase L1 (2-acylglycerophosphoethanolamine, n-C16:0) (periplasm), EC 3.1.1.5
   H2O + 1-Acyl-sn-glycero-3-phosphoethanolamine hexadecanoyl <=> H+ + Palmitate + Glycerophosphoethanolamine  (cytosol)
   Genes: AFL94_RS08395 and AFL94_RS01635

35. Lysophospholipase L1 (2-acylglycerophosphoglycerol, n-C16:0) (periplasm), EC 3.1.1.5
   H2O + 1-Acyl-sn-glycero-3-phosphoglycerol hexadecanoyl <=> H+ + Palmitate + Glycerophosphoglycerol  (cytosol)
   Genes: AFL94_RS08395 and AFL94_RS01635

36. Lysophospholipase L2 (2-acylglycerophosphoglycerol, n-C16:0), EC 3.1.1.5
   H2O + 2-Acyl-sn-glycero-3-phosphoglycerol hexadecanoyl <=> H+ + Palmitate + Glycerophosphoglycerol  (cytosol)
   Genes: AFL94_RS08395 and AFL94_RS01635

37. Glycerophosphodiester phosphodiesterase (Glycerophosphoglycerol), EC 3.1.4.46
   H2O + Glycerophosphoglycerol => H+ + Glycerol-3-phosphate + Glycerol  (cytosol)
   Genes: AFL94_RS00210 and AFL94_RS00815 and AFL94_RS09085 and AFL94_RS02030

38. Lysophospholipase L1 (2-acylglycerophosphoglycerol, n-C16:1) (periplasm), EC 3.1.1.5
   H2O + 1-Acyl-sn-glycero-3-phosphoglycerol hexadec-9-enoyl <=> H+ + Glycerophosphoglycerol + hexadecenoate  (cytosol)
   Genes: AFL94_RS08395 and AFL94_RS01635

39. Lysophospholipase L2 (2-acylglycerophosphoglycerol, n-C12:0), EC 3.1.1.5
   H2O + 2-Acyl-sn-glycero-3-phosphoglycerol dodecanoyl <=> H+ + ddca + Glycerophosphoglycerol  (cytosol)
   Genes: AFL94_RS08395 and AFL94_RS01635

40. Lysophospholipase L1 (2-acylglycerophosphoglycerol, n-C12:0) (periplasm), EC 3.1.1.5
   H2O + 1-Acyl-sn-glycero-3-phosphoglycerol dodecanoyl <=> H+ + ddca + Glycerophosphoglycerol  (cytosol)
   Genes: AFL94_RS08395 and AFL94_RS01635

41. Lysophospholipase L1 (2-acylglycerophosphoglycerol, n-C18:0) (periplasm), EC 3.1.1.5
   H2O + 1-Acyl-sn-glycero-3-phosphoglycerol octadecanoyl <=> H+ + ocdca + Glycerophosphoglycerol  (cytosol)
   Genes: AFL94_RS08395 and AFL94_RS01635

42. Lysophospholipase L2 (2-acylglycerophosphoglycerol, n-C18:0), EC 3.1.1.5
   H2O + 2-Acyl-sn-glycero-3-phosphoglycerol octadecanoyl <=> H+ + ocdca + Glycerophosphoglycerol  (cytosol)
   Genes: AFL94_RS08395 and AFL94_RS01635

43. Lysophospholipase L1 (2-acylglycerophosphoglycerol, n-C14:1) (periplasm), EC 3.1.1.5
   H2O + 1-Acyl-sn-glycero-3-phosphoglycerol tetradec-7-enoyl <=> H+ + Glycerophosphoglycerol + tetradecenoate  (cytosol)
   Genes: AFL94_RS08395 and AFL94_RS01635

44. Lysophospholipase L2 (2-acylglycerophosphoglycerol, n-C14:0), EC 3.1.1.5
   H2O + 2-Acyl-sn-glycero-3-phosphoglycerol tetradecanoyl <=> H+ + Glycerophosphoglycerol + Myristic acid  (cytosol)
   Genes: AFL94_RS08395 and AFL94_RS01635

45. Lysophospholipase L2 (2-acylglycerophosphoglycerol, n-C18:1), EC 3.1.1.5
   H2O + 2-Acyl-sn-glycero-3-phosphoglycerol octadec-11-enoyl <=> H+ + Glycerophosphoglycerol + octadecenoate  (cytosol)
   Genes: AFL94_RS08395 and AFL94_RS01635

46. Lysophospholipase L1 (2-acylglycerophosphoglycerol, n-C14:0) (periplasm), EC 3.1.1.5
   H2O + 1-Acyl-sn-glycero-3-phosphoglycerol tetradecanoyl <=> H+ + Glycerophosphoglycerol + Myristic acid  (cytosol)
   Genes: AFL94_RS08395 and AFL94_RS01635

47. Lysophospholipase L1 (2-acylglycerophosphoglycerol, n-C18:1) (periplasm), EC 3.1.1.5
   H2O + 1-Acyl-sn-glycero-3-phosphoglycerol octadec-11-enoyl <=> H+ + Glycerophosphoglycerol + octadecenoate  (cytosol)
   Genes: AFL94_RS08395 and AFL94_RS01635

48. Lysophospholipase L2 (2-acylglycerophosphoglycerol, n-C16:1), EC 3.1.1.5
   H2O + 2-Acyl-sn-glycero-3-phosphoglycerol hexadec-9-enoyl <=> H+ + Glycerophosphoglycerol + hexadecenoate  (cytosol)
   Genes: AFL94_RS08395 and AFL94_RS01635

49. Lysophospholipase L2 (2-acylglycerophosphoethanolamine, n-C16:1), EC 3.1.1.5
   H2O + 2-Acyl-sn-glycero-3-phosphoethanolamine hexadec-9-enoyl <=> H+ + Glycerophosphoethanolamine + hexadecenoate  (cytosol)
   Genes: AFL94_RS08395 and AFL94_RS01635

50. Lysophospholipase L1 (2-acylglycerophosphoethanolamine, n-C14:1) (periplasm), EC 3.1.1.5
   H2O + 1-Acyl-sn-glycero-3-phosphoethanolamine tetradec-7-enoyl <=> H+ + Glycerophosphoethanolamine + tetradecenoate  (cytosol)
   Genes: AFL94_RS08395 and AFL94_RS01635

51. 1-tetradecanoyl-sn-glycerol 3-phosphate O-acyltransferase (n-C14:0), EC 2.3.1.51
   H+ + Myristoyl-ACP + 1-tetradecanoyl-sn-glycerol 3-phosphate => ACP + 1,2-ditetradecanoyl-sn-glycerol 3-phosphate  (cytosol)
   Genes: AFL94_RS07270 and AFL94_RS10020 and AFL94_RS05685

52. CDP-diacylglycerol synthetase (n-C14:0), EC 2.7.7.41
   CTP + 1,2-ditetradecanoyl-sn-glycerol 3-phosphate <=> PPi + H+ + CDP-1,2-ditetradecanoylglycerol  (cytosol)
   Genes: AFL94_RS04480

53. 1-tetradecanoyl-sn-glycerol 3-phosphate O-acyltransferase (n-C12:0), EC 2.3.1.51
   H+ + Dodecanoyl-ACP + 1-dodecanoyl-sn-glycerol 3-phosphate => ACP + 1,2-didodecanoyl-sn-glycerol 3-phosphate  (cytosol)
   Genes: AFL94_RS07270 and AFL94_RS10020 and AFL94_RS05685

54. CDP-diacylglycerol synthetase (n-C12:0), EC 2.7.7.41
   CTP + 1,2-didodecanoyl-sn-glycerol 3-phosphate <=> PPi + H+ + CDP-1,2-didodecanoylglycerol  (cytosol)
   Genes: AFL94_RS04480

55. sn-Glycero-3-phosphocholine glycerophosphohydrolase, EC 3.1.4.2, 3.1.4.46
   H2O + Glycerophosphocholine => H+ + Glycerol-3-phosphate + Choline  (cytosol)
   Genes: AFL94_RS00210 and AFL94_RS00815 and AFL94_RS09085 and AFL94_RS02030
   KEGG R01030

56. 1-hexadecanoyl-sn-glycerol 3-phosphate O-acyltransferase (n-C16:0), EC 2.3.1.51
   H+ + Palmitoyl-ACP + 1-hexadecanoyl-sn-glycerol 3-phosphate => ACP + 1,2-dihexadecanoyl-sn-glycerol 3-phosphate  (cytosol)
   Genes: AFL94_RS07270 and AFL94_RS10020 and AFL94_RS05685

57. CDP-diacylglycerol synthetase (n-C16:0), EC 2.7.7.41
   CTP + 1,2-dihexadecanoyl-sn-glycerol 3-phosphate <=> PPi + H+ + CDP-1,2-dihexadecanoylglycerol  (cytosol)
   Genes: AFL94_RS04480

58. Lysophospholipase L1 (2-acylglycerophosphotidate, n-C14:1) (periplasm), EC 3.1.1.5
   H2O + 1-tetradec-7-enoyl-sn-glycerol 3-phosphate => 2 H+ + Glycerol-3-phosphate + tetradecenoate  (cytosol)
   Genes: AFL94_RS08395 and AFL94_RS01635

59. 1-tetradec-7-enoyl-sn-glycerol 3-phosphate O-acyltransferase (n-C14:1), EC 2.3.1.51
   H+ + Tetradecenoyl-ACP + 1-tetradec-7-enoyl-sn-glycerol 3-phosphate => ACP + 1,2-ditetradec-7-enoyl-sn-glycerol 3-phosphate  (cytosol)
   Genes: AFL94_RS07270 and AFL94_RS10020 and AFL94_RS05685

60. CDP-diacylglycerol synthetase (n-C14:1), EC 2.7.7.41
   CTP + 1,2-ditetradec-7-enoyl-sn-glycerol 3-phosphate <=> PPi + H+ + CDP-1,2-ditetradec-7-enoylglycerol  (cytosol)
   Genes: AFL94_RS04480

61. Lysophospholipase L2 (2-acylglycerophosphoglycerol, n-C14:1), EC 3.1.1.5
   H2O + 2-Acyl-sn-glycero-3-phosphoglycerol tetradec-7-enoyl => H+ + Glycerophosphoglycerol + tetradecenoate  (cytosol)
   Genes: AFL94_RS08395 and AFL94_RS01635

62. 1-octadec-7-enoyl-sn-glycerol 3-phosphate O-acyltransferase (n-C18:1), EC 2.3.1.51
   H+ + Octadecenoyl-ACP + 1-octadec-11-enoyl-sn-glycerol 3-phosphate => ACP + 1,2-dioctadec-11-enoyl-sn-glycerol 3-phosphate  (cytosol)
   Genes: AFL94_RS07270 and AFL94_RS10020 and AFL94_RS05685

63. CDP-diacylglycerol synthetase (n-C18:1), EC 2.7.7.41
   CTP + 1,2-dioctadec-11-enoyl-sn-glycerol 3-phosphate <=> PPi + H+ + CDP-1,2-dioctadec-11-enoylglycerol  (cytosol)
   Genes: AFL94_RS04480

64. Lysophospholipase L2 (2-acylglycerophosphoethanolamine, n-C14:1), EC 3.1.1.5
   H2O + 2-Acyl-sn-glycero-3-phosphoethanolamine tetradec-7-enoyl => H+ + Glycerophosphoethanolamine + tetradecenoate  (cytosol)
   Genes: AFL94_RS08395 and AFL94_RS01635

65. 1-octadecanoyl-sn-glycerol 3-phosphate O-acyltransferase (n-C18:0), EC 2.3.1.51
   2 H+ + Octadecanoyl-ACP + 1-octadecanoyl-sn-glycerol 3-phosphate => ACP + 1,2-dioctadecanoyl-sn-glycerol 3-phosphate  (cytosol)
   Genes: AFL94_RS07270 and AFL94_RS10020 and AFL94_RS05685

66. CDP-diacylglycerol synthetase (n-C18:0), EC 2.7.7.41
   CTP + 1,2-dioctadecanoyl-sn-glycerol 3-phosphate <=> PPi + H+ + CDP-1,2-dioctadecanoylglycerol  (cytosol)
   Genes: AFL94_RS04480

67. Phosphatidylserine syntase (n-C18:0), EC 2.7.8.8
   L-Serine + CDP-1,2-dioctadecanoylglycerol => CMP + 2 H+ + phosphatidylserine dioctadecanoyl  (cytosol)

68. Phosphatidylserine decarboxylase (n-C18:0), EC 4.1.1.65
   2 H+ + phosphatidylserine dioctadecanoyl => CO2 + phosphatidylethanolamine dioctadecanoyl  (cytosol)

69. 1-hexadec-7-enoyl-sn-glycerol 3-phosphate O-acyltransferase (n-C16:1), EC 2.3.1.51
   H+ + Hexadecenoyl-ACP + 1-hexadec-9-enoyl-sn-glycerol 3-phosphate => ACP + 1,2-dihexadec-9-enoyl-sn-glycerol 3-phosphate  (cytosol)
   Genes: AFL94_RS07270 and AFL94_RS10020 and AFL94_RS05685

70. CDP-diacylglycerol synthetase (n-C16:1), EC 2.7.7.41
   CTP + 1,2-dihexadec-9-enoyl-sn-glycerol 3-phosphate <=> PPi + H+ + CDP-1,2-dihexadec-9-enoylglycerol  (cytosol)
   Genes: AFL94_RS04480

71. Lysophospholipase L1 (2-acylglycerophosphoethanolamine, n-C18:0) (periplasm), EC 3.1.1.5
   H2O + H+ + L-2-Lysophosphatidylethanolamine => Glycerophosphoethanolamine + ocdca  (cytosol)
   Genes: AFL94_RS08395 and AFL94_RS01635

72. Lysophospholipase L2 (2-acylglycerophosphotidate, n-C14:1), EC 3.1.1.5
   H2O + 2-tetradec-7-enoyl-sn-glycerol 3-phosphate => 2 H+ + Glycerol-3-phosphate + tetradecenoate  (cytosol)
   Genes: AFL94_RS08395 and AFL94_RS01635

Genes: AFL94_RS08395, AFL94_RS01635, AFL94_RS07270, AFL94_RS10020, AFL94_RS05685, AFL94_RS04480, AFL94_RS00210, AFL94_RS00815, AFL94_RS09085, AFL94_RS02030, AFL94_RS07275, AFL94_RS05185, AFL94_RS07355, AFL94_RS07060